CoA synthesis in Eubacterium cylindroides T2 87
Subsystem of AGORA2 Eubacterium cylindroides T2 87, a genome-scale metabolic model of Eubacterium cylindroides T2 87, version 2.01. It holds 10 reactions and 6 genes.

1. acyl-carrier protein synthase, EC 2.7.8.7
   apoprotein + CoA => acyl carrier protein + H+ + adenosine 3,5-bismonophosphate(4-)  (cytosol)
   MetaNetX MNXR81542

2. 3-methyl-2-oxobutanoate hydroxymethyltransferase, EC 2.1.2.11
   3-methyl-2-oxobutanoate + H2O + 5,10-Methylenetetrahydrofolate => 2-Dehydropantoate + 5,6,7,8-Tetrahydrofolate  (cytosol)
   Genes: 717960.3.1476.peg
   MetaNetX MNXR3626

3. pantothenate synthase, EC 6.3.2.1
   beta-alanine + ATP + (R)-Pantoate => AMP + H+ + (R)-Pantothenate + Diphosphate  (cytosol)
   Genes: 717960.3.1477.peg
   MetaNetX MNXR4088

4. Pantothenate Kinase, EC 2.7.1.33
   ATP + (R)-Pantothenate => D-4-Phosphopantothenate + ADP + H+  (cytosol)
   Genes: 717960.3.270_9.peg
   Rhea 16376; KEGG R03018; MetaNetX MNXR103050

5. Phosphopantothenate-Cysteine Ligase, EC 6.3.2.-, 6.3.2.5
   D-4-Phosphopantothenate + ATP + L-cysteine => N-((R)-4-Phosphopantothenoyl)-L-cysteine + AMP + H+ + Diphosphate  (cytosol)
   Genes: g.3100.peg.1494
   Rhea 25159; KEGG R04230; MetaNetX MNXR103120

6. Phosphopantothenoylcysteine Decarboxylase, EC 4.1.1.36
   N-((R)-4-Phosphopantothenoyl)-L-cysteine + H+ => CO2 + Pantetheine 4-phosphate  (cytosol)
   Genes: 717960.3.269.peg
   Rhea 16796; KEGG R03269; MetaNetX MNXR103098

7. Phosphopantetheine Adenylyltransferase (Ec 2.7.7.3)
   ATP + H+ + Pantetheine 4-phosphate => Dephospho-CoA + Diphosphate  (cytosol)
   MetaNetX MNXR4514

8. Dephospho Coenzyme A Kinase, EC 2.7.1.24
   ATP + Dephospho-CoA => ADP + CoA + H+  (cytosol)
   Genes: 717960.3.1716_12.peg
   Rhea 18248; KEGG R00130; MetaNetX MNXR97762

9. ATP:Pantothenate 4-Phosphotransferase, EC 2.7.1.33
   ATP + pantetheine <=> ADP + H+ + Pantetheine 4-phosphate  (cytosol)
   Genes: 717960.3.270_9.peg
   MetaNetX MNXR5843

10. (R)-4-Phosphopantothenate:L-Cysteine Ligase Ec:6.3.2.5
   D-4-Phosphopantothenate + CTP + L-cysteine => N-((R)-4-Phosphopantothenoyl)-L-cysteine + CMP + H+ + Diphosphate  (cytosol)
   Genes: 717960.3.269.peg
   MetaNetX MNXR4400